One subsystem of Rectum.out.p_ctg.gfa.seq.fa.len.circular.fa.160 (ParkinsonLab/ChickenGIT_modeling), a genome-scale metabolic model of an organism or community that the file does not name: 3 reactions and 1 gene.

- PPi + alpha-Aminoadipoyl-C6-AMP → ATP + L-2-Aminoadipate in the cytosol. L-2-Aminoadipate-6-semialdehyde:NAD(P)+ 6-oxidoreductase (EC 1.2.1.31), encoded by Rectum_out_p_ctg_gfa_seq_fa_len_circular_1602005_1605937.
- H2O + NAD + 2-Aminoadipate 6-semialdehyde ⇌ 2 H+ + NADH + L-2-Aminoadipate in the cytosol. L-2-Aminoadipate-6-semialdehyde:NAD+ 6-oxidoreductase (EC 1.2.1.31), encoded by Rectum_out_p_ctg_gfa_seq_fa_len_circular_1602005_1605937.
- H2O + NADP + 2-Aminoadipate 6-semialdehyde ⇌ 2 H+ + NADPH + L-2-Aminoadipate in the cytosol. L-2-Aminoadipate-6-semialdehyde:NADP+ 6-oxidoreductase (EC 1.2.1.31), encoded by Rectum_out_p_ctg_gfa_seq_fa_len_circular_1602005_1605937.

Subsystem: L-lysine degradation VI